One subsystem of 698952.3 (emmamglass/bacterialvaginosis_interactions), a genome-scale metabolic model of Gardnerella vaginalis 0288E: 8 reactions and 8 genes.
The model file names no subsystems; reactions are grouped by the subsystem or pathway that their identifiers have in BiGG, VMH, KEGG or MetaCyc, so a group may be only a fragment of its pathway.
The model names genes by KEGG entries, such as lpl:lp_3556. These are probably homologs, not this organism's own genes.

1. ATP:D-ribulose 5-phosphotransferase, EC 2.7.1.16
   alpha-D-Ribulose + ATP <-> ADP + H+ + D-Ribulose5-phosphate  (cytosol)
   Genes: lpl:lp_3556

2. 2-Dehydro-3-Deoxy-D-Pentonate Glycolaldehyde-Lyase (Pyruvate-Forming), EC 4.1.2.28
   2-Dehydro-3-deoxy-D-xylonate <-> Glycolaldehyde + Pyruvate  (cytosol)
   Genes: gvg:HMPREF0421_20691 or est:DN752_12410

3. L-Arabinose aldose-ketose-isomerase, EC 5.3.1.4
   alpha-L-Arabinose <-> L-Ribulose  (cytosol)
   Genes: gvg:HMPREF0421_20374

4. ATP:L-ribulose 5-phosphotransferase, EC 2.7.1.16
   L-Ribulose + ATP <-> L-ribulose-5-phosphate + ADP + H+  (cytosol)
   Genes: lpl:lp_3556

5. L-ribulose-5-phosphate 4-epimerase, EC 5.1.3.4
   L-ribulose-5-phosphate <-> D-Xylulose5-phosphate  (cytosol)
   Genes: gvg:HMPREF0421_20373

6. Xylulokinase, EC 2.7.1.17
   ATP + D-Lyxulose <-> ADP + H+ + D-Xylulose5-phosphate  (cytosol)
   Genes: bgx:ESN35_08215

7. D-xylose aldose-ketose-isomerase, EC 5.3.1.5
   alpha-D-Xylose <-> D-Lyxulose  (cytosol)
   Genes: bad:BAD_0422

8. GALU, EC 2.7.7.9
   UTP + Glucose-1-phosphate <-> PPi + UDP-glucose  (cytosol)
   Genes: gvh:HMPREF9231_0746

Genes: lpl:lp_3556, gvg:HMPREF0421_20691, est:DN752_12410, gvg:HMPREF0421_20373, gvg:HMPREF0421_20374, bad:BAD_0422, bgx:ESN35_08215, gvh:HMPREF9231_0746

Subsystem: Pentose and glucuronate interconversions